EMBL GEMs Nocardia soli Y48: Other Amino Acid Metabolism
Organism: Nocardia soli Y48
3 reactions and 2 genes.
The model file names no subsystems; reactions are grouped by the subsystem or pathway that their identifiers have in BiGG, VMH, KEGG or MetaCyc, so a group may be only a fragment of its pathway.

- H2O + Acetamide → Acetate + Ammonium in the cytosol. Amidase (EC 3.5.1.4), encoded by WP_071926961.1.
- Choline + NAD+ → Betaine aldehyde + H+ + NADH in the cytosol. Choline dehydrogenase (EC 1.1.1.1), encoded by WP_071928492.1.
- H+ + Ammonium hydroxide ⇌ H2O + Ammonium in the cytosol. NH4OH dissociation, no gene assigned.

Genes: WP_071926961.1, WP_071928492.1